Glycolysis/gluconeogenesis in Helicobacter pylori NQ4044
Subsystem of AGORA2 Helicobacter pylori NQ4044, a genome-scale metabolic model of Helicobacter pylori NQ4044, version 2.01. It holds 21 reactions and 20 genes.
Reactions are grouped by the subsystem they have in other AGORA2 strains.

1. Acetyl Coenzyme A Synthetase (ACS), EC 6.2.1.1
   Acetate + ATP + CoA => Acetyl-CoA + AMP + Diphosphate  (cytoplasm)
   Genes: AYS04_RS02525 or WP_001175384.1

2. pyruvate dehydrogenase (dihydrolipoamide) reversible (PDHbr), EC 2.3.1.12
   S-Acetyldihydrolipoamide + CoA <=> Acetyl-CoA + dihydrolipoamide  (cytoplasm)

3. pyruvate dehydrogenase (dihydrolipoamide dehydrogenase) (PDHc), EC 1.8.1.4
   dihydrolipoamide + NAD+ => H+ + lipoamide + NADH  (cytoplasm)

4. pyruvate dehydrogenase (lipoamide) (PDHa), EC 1.2.4.1
   H+ + lipoamide + Pyruvate => S-Acetyldihydrolipoamide + CO2  (cytoplasm)

5. alcohol dehydrogenase (ethanol) (ALCD2x), EC 1.1.1.1, 1.1.1.71
   Ethanol + NAD+ <=> Acetaldehyde + H+ + NADH  (cytoplasm)
   Genes: AYS04_RS02960 or AYS04_RS02960

6. Enolase (ENO), EC 4.2.1.11
   D-Glycerate 2-phosphate <=> H2O + Phosphoenolpyruvate  (cytoplasm)
   Genes: 992028.3.239_3.peg

7. Fructose-Bisphosphate Aldolase (FBA), EC 4.1.2.13
   D-Fructose 1,6-bisphosphate <=> Dihydroxyacetone phosphate + Glyceraldehyde 3-phosphate  (cytoplasm)
   Genes: 992028.3.260_5.peg

8. Triose-Phosphate Isomerase (TPI), EC 5.3.1.1
   Dihydroxyacetone phosphate <=> Glyceraldehyde 3-phosphate  (cytoplasm)
   Genes: 992028.3.277_45.peg

9. Glyceraldehyde-3-Phosphate Dehydrogenase (GAPD), EC 1.2.1.12, 1.2.1.59
   Glyceraldehyde 3-phosphate + NAD+ + phosphate <=> 3-Phospho-D-glyceroyl phosphate + H+ + NADH  (cytoplasm)
   Genes: 992028.3.1209_11.peg or 992028.3.1545_11.peg

10. Diphosphoglyceromutase (DPGM), EC 5.4.2.4
   3-Phospho-D-glyceroyl phosphate <=> 2,3-bisphosphonato-D-glycerate(5-) + H+  (cytoplasm)
   Genes: AYS04_RS07070

11. Phosphoglycerate Kinase (PGK), EC 2.7.2.3
   3-Phospho-D-glycerate + ATP <=> 3-Phospho-D-glyceroyl phosphate + ADP  (cytoplasm)
   Genes: 992028.3.1544_30.peg

12. Fructose-Bisphosphatase (FBP), EC 3.1.3.11
   D-Fructose 1,6-bisphosphate + H2O => D-Fructose 6-phosphate + phosphate  (cytoplasm)
   Genes: 992028.3.17_8.peg

13. beta-D-Glucose 6-phosphate ketol-isomerase (G6PI3), EC 5.3.1.9
   beta-D-glucose 6-phosphate <=> D-Fructose 6-phosphate  (cytoplasm)
   Genes: WP_000957641.1 or AYS04_RS06475

14. Glucose-6-Phosphate Isomerase (PGI), EC 5.3.1.9
   D-Glucose 6-phosphate <=> D-Fructose 6-phosphate  (cytoplasm)
   Genes: 992028.3.1358_27.peg

15. Hexokinase (D-Glucose:ATP) (HEX1), EC 2.7.1.1, 2.7.1.2
   ATP + D-glucose => ADP + D-Glucose 6-phosphate + H+  (cytoplasm)
   Genes: AYS04_RS02965 or WP_001126889.1

16. alpha-D-Glucose 6-phosphate ketol-isomerase (G6PI), EC 5.3.1.9
   D-Glucose 6-phosphate <=> beta-D-glucose 6-phosphate  (cytoplasm)
   Genes: AYS04_RS06475 or WP_000957641.1

17. Phosphoglucomutase (PGMT), EC 5.4.2.2, 5.4.2.5, 5.4.2.8
   D-Glucose 1-phosphate <=> D-Glucose 6-phosphate  (cytoplasm)
   Genes: AYS04_RS07070

18. ATPD-glucose 6-phosphotransferase (HEXb), EC 2.7.1.1
   ATP + beta D-glucose => ADP + beta-D-glucose 6-phosphate + H+  (cytoplasm)
   Genes: AYS04_RS02965 or WP_001126889.1

19. Phosphofructokinase (PFK_2), EC 2.7.1.11
   ATP + D-Tagatose 6-phosphate => ADP + H+ + D-Tagatose 1,6-biphosphate  (cytoplasm)
   Genes: WP_000557919.1

20. Phosphoglycerate Mutase (PGM), EC 5.4.2.1, 5.4.2.11, 5.4.2.12
   D-Glycerate 2-phosphate <=> 3-Phospho-D-glycerate  (cytoplasm)
   Genes: 992028.3.1268_34.peg

21. phosphoenolpyruvate synthase (PPS), EC 2.7.9.2
   ATP + H2O + Pyruvate => AMP + 2 H+ + Phosphoenolpyruvate + phosphate  (cytoplasm)
   Genes: WP_001269147.1 or AYS04_RS01010